One subsystem of 905011.0 (lanl/friendlyNets), a genome-scale metabolic model of uncultured Anaerotruncus sp.: 24 reactions and 10 genes.
The model file names no subsystems; reactions are grouped by the subsystem or pathway that their identifiers have in BiGG, VMH, KEGG or MetaCyc, so a group may be only a fragment of its pathway.

1. (3R)-3-Hydroxybutanoyl-[acyl-carrier-protein] hydro-lyase, EC 2.3.1.85, 2.3.1.86, 4.2.1.58
   (R)-3-Hydroxyoctanoyl-[acyl-carrier protein] <-> (2E)-Octenoyl-[acp] + H2O  (cytosol)
   Genes: SCJ75303.1

2. (3R)-3-Hydroxybutanoyl-[acyl-carrier-protein] hydro-lyase, EC 4.2.1.58
   (R)-3-Hydroxybutanoyl-[acyl-carrier protein] <-> But-2-enoyl-[acyl-carrier protein] + H2O  (cytosol)
   Genes: SCJ75303.1

3. (3R)-3-Hydroxypalmitoyl-[acyl-carrier-protein] hydro-lyase, EC 2.3.1.85, 2.3.1.86, 4.2.1.59
   HMA <-> (2E)-Tetradecenoyl-[acp] + H2O  (cytosol)
   Genes: SCJ75303.1

4. (3R)-3-Hydroxypalmitoyl-[acyl-carrier-protein]:NADP+ oxidoreductase, EC 1.1.1.100, 2.3.1.85, 2.3.1.86
   R-3-hydroxypalmitoyl-acyl-carrierprotein- + NADP <-> 3-oxohexadecanoyl-acp + NADPH  (cytosol)
   Genes: SCJ75243.1

5. (3R)-3-Hydroxydodecanoyl-[acyl-carrier-protein]:NADP+ oxidoreductase, EC 1.1.1.100, 2.3.1.85, 2.3.1.86
   D-3-Hydroxydodecanoyl-[acp] + NADP <-> NADPH + 3-oxododecanoyl-acp  (cytosol)
   Genes: SCJ75243.1

6. (3R)-3-Hydroxydecanoyl-[acyl-carrier-protein]:NADP+ oxidoreductase, EC 1.1.1.100, 2.3.1.85, 2.3.1.86
   (R)-3-Hydroxydecanoyl-[acyl-carrier protein] + NADP <-> 3-oxodecanoyl-acp + NADPH + H+  (cytosol)
   Genes: SCJ75243.1

7. (3R)-3-Hydroxyhexanoyl-[acyl-carrier-protein]:NADP+ oxidoreductase, EC 1.1.1.100, 2.3.1.85, 2.3.1.86
   D-3-Hydroxyhexanoyl-[acp] + NADP <-> NADPH + 3-Oxohexanoyl-[acp]  (cytosol)
   Genes: SCJ75243.1

8. (3R)-3-Hydroxybutanoyl-[acyl-carrier-protein] hydro-lyase, EC 2.3.1.85, 2.3.1.86, 4.2.1.58
   D-3-Hydroxyhexanoyl-[acp] <-> (2E)-Hexenoyl-[acp] + H2O  (cytosol)
   Genes: SCJ75303.1

9. (3R)-3-Hydroxybutanoyl-[acyl-carrier protein]:NADP+ oxidoreductase, EC 1.1.1.100, 2.3.1.85, 2.3.1.86
   NADP + (R)-3-Hydroxybutanoyl-[acyl-carrier protein] <-> NADPH + Acetoacetyl-ACP  (cytosol)
   Genes: SCJ75243.1

10. Palmitate:CoA ligase (AMP-forming), EC 6.2.1.3
   ATP + CoA + Palmitate -> Palmitoyl-CoA + PPi + AMP + H+  (cytosol)
   Genes: SCJ86803.1

11. (3R)-3-Hydroxytetradecanoyl-[acyl-carrier-protein]:NADP+ oxidoreductase, EC 1.1.1.100, 2.3.1.85, 2.3.1.86
   NADP + HMA <-> NADPH + 3-oxotetradecanoyl-acp  (cytosol)
   Genes: SCJ75243.1

12. (3R)-3-Hydroxybutanoyl-[acyl-carrier-protein] hydro-lyase, EC 2.3.1.85, 2.3.1.86, 4.2.1.58
   D-3-Hydroxydodecanoyl-[acp] <-> (2E)-Dodecenoyl-[acp] + H2O  (cytosol)
   Genes: SCJ75303.1

13. Acetyl-CoA:carbon-dioxide ligase (ADP-forming), EC 6.4.1.2
   ATP + Acetyl-CoA + H2CO3 -> ADP + Phosphate + H+ + Malonyl-CoA  (cytosol)
   Genes: SCJ75369.1 or SCJ38007.1 or SCJ75351.1 or SCJ38007.1

14. Malonyl-CoA:[acyl-carrier-protein] S-malonyltransferase, EC 2.3.1.39, 2.3.1.85, 2.3.1.86
   H+ + Malonyl-CoA + ACP <-> CoA + Malonyl-acyl-carrierprotein-  (cytosol)
   Genes: SCJ70913.1 or SCJ75204.1

15. butyryl-[acyl-carrier protein]:malonyl-[acyl-carrier-protein] C-acyltransferase (decarboxylating), EC 2.3.1.179, 2.3.1.180, 2.3.1.41
   Butyryl-ACP + Malonyl-acyl-carrierprotein- -> 3-Oxohexanoyl-[acp] + CO2 + ACP  (cytosol)
   Genes: SCJ75261.1

16. acetyl-CoA:[acyl-carrier-protein] S-acetyltransferase, EC 2.3.1.179, 2.3.1.180, 2.3.1.38
   Acetyl-CoA + ACP <-> CoA + Acetyl-ACP  (cytosol)
   Genes: SCJ70913.1

17. Acyl-[acyl-carrier-protein]:malonyl-[acyl-carrier-protein] C-acyltransferase (decarboxylating), EC 2.3.1.179, 2.3.1.180, 2.3.1.41
   Acetyl-ACP + Malonyl-acyl-carrierprotein- -> CO2 + Acetoacetyl-ACP + ACP  (cytosol)
   Genes: SCJ75261.1

18. hexanoyl-[acyl-carrier protein]:malonyl-[acyl-carrier-protein] C-acyltransferase (decarboxylating), EC 2.3.1.179, 2.3.1.180, 2.3.1.41
   Hexanoyl-ACP + H+ + Malonyl-acyl-carrierprotein- -> 3-oxooctanoyl-acp + CO2 + ACP  (cytosol)
   Genes: SCJ75261.1

19. (3R)-3-Hydroxyoctanoyl-[acyl-carrier-protein]:NADP+ oxidoreductase, EC 1.1.1.100, 2.3.1.85, 2.3.1.86
   NADP + (R)-3-Hydroxyoctanoyl-[acyl-carrier protein] <-> NADPH + H+ + 3-oxooctanoyl-acp  (cytosol)
   Genes: SCJ75243.1

20. FabH, EC 2.3.1.180
   Acetyl-CoA + Malonyl-acyl-carrierprotein- -> Acetoacetyl-ACP + CoA + CO2  (cytosol)
   Genes: SCJ75221.1

21. Decanoyl-[acyl-carrier protein]:malonyl-[acyl-carrier-protein] C-acyltransferase (decarboxylating), EC 2.3.1.179, 2.3.1.180, 2.3.1.41
   Decanoyl-ACP + Malonyl-acyl-carrierprotein- -> 3-oxododecanoyl-acp + CO2 + ACP  (cytosol)
   Genes: SCJ75261.1

22. dodecanoyl-[acyl-carrier-protein]:malonyl-[acyl-carrier-protein] C-acyltransferase (decarboxylating), EC 2.3.1.179, 2.3.1.180, 2.3.1.41
   Dodecanoyl-ACP + Malonyl-acyl-carrierprotein- -> 3-oxotetradecanoyl-acp + CO2 + ACP  (cytosol)
   Genes: SCJ75261.1

23. Tetradecanoyl-[acyl-carrier protein]:malonyl-[acyl-carrier-protein] C-acyltransferase (decarboxylating), EC 2.3.1.179, 2.3.1.180, 2.3.1.41
   Myristoyl-ACP + Malonyl-acyl-carrierprotein- -> CO2 + 3-oxohexadecanoyl-acp + ACP  (cytosol)
   Genes: SCJ75261.1

24. Octanoyl-[acyl-carrier protein]:malonyl-[acyl-carrier-protein] C-acyltransferase (decarboxylating), EC 2.3.1.179, 2.3.1.180, 2.3.1.41
   Octanoyl-ACP + Malonyl-acyl-carrierprotein- -> CO2 + 3-oxodecanoyl-acp + ACP  (cytosol)
   Genes: SCJ75261.1

Subsystem: Fatty acid biosynthesis